A KEGG organism pathway
Organism: Escherichia coli O139:H28 E24377A (ETEC) (Prokaryotes > Bacteria > Enterobacteria > Escherichia)
Projected from a reference pathway through KEGG orthologs, so not all of it need apply to this organism.

Reaction sequence 1:
(1) Pyruvate => (S)-2-Acetolactate. (S)-2-Acetolactate + CO2 <=> 2 Pyruvate (R00226, EC 2.2.1.6). Catalysed by acetolactate synthase I/II/III large subunit: ilvI (EcE24377A_0079), ilvB (EcE24377A_4180), ilvG (EcE24377A_4279); acetolactate synthase I/III small subunit: ilvH (EcE24377A_0080), ilvN (EcE24377A_4179); acetolactate synthase II small subunit: ilvM (EcE24377A_4280).
(2) (S)-2-Acetolactate <=> 3-Hydroxy-3-methyl-2-oxobutanoic acid (R05071, EC 1.1.1.86). Catalysed by ketol-acid reductoisomerase: ilvC (EcE24377A_4285).
(3) 3-Hydroxy-3-methyl-2-oxobutanoic acid => (R)-2,3-Dihydroxy-3-methylbutanoate. (R)-2,3-Dihydroxy-3-methylbutanoate + NADP+ <=> 3-Hydroxy-3-methyl-2-oxobutanoic acid + NADPH + H+ (R04440, EC 1.1.1.86). Catalysed by ketol-acid reductoisomerase: ilvC.
  Alternative to steps 2-3: (S)-2-Acetolactate => (R)-2,3-Dihydroxy-3-methylbutanoate. (R)-2,3-Dihydroxy-3-methylbutanoate + NADP+ <=> (S)-2-Acetolactate + NADPH + H+ (R04439, EC 1.1.1.86). Catalysed by ketol-acid reductoisomerase: ilvC.
(4) (R)-2,3-Dihydroxy-3-methylbutanoate => 3-Methyl-2-oxobutanoic acid. (R)-2,3-Dihydroxy-3-methylbutanoate <=> 3-Methyl-2-oxobutanoic acid + H2O (R04441, EC 4.2.1.9). Catalysed by dihydroxy-acid dehydratase: ilvD (EcE24377A_4282).
(5) 3-Methyl-2-oxobutanoic acid <=> L-Valine. L-Valine + 2-Oxoglutarate <=> 3-Methyl-2-oxobutanoic acid + L-Glutamate (R01214, EC 2.6.1.42). Catalysed by branched-chain amino acid aminotransferase: ilvE (EcE24377A_4281).
(6) New starting compound: 2-Oxobutanoate => (S)-2-Aceto-2-hydroxybutanoate. Pyruvate + 2-Oxobutanoate <=> (S)-2-Aceto-2-hydroxybutanoate + CO2 (R08648, EC 2.2.1.6). Catalysed by acetolactate synthase I/II/III large subunit: ilvI, ilvB, ilvG; acetolactate synthase I/III small subunit: ilvH, ilvN; acetolactate synthase II small subunit: ilvM.
(7) (S)-2-Aceto-2-hydroxybutanoate <=> (R)-3-Hydroxy-3-methyl-2-oxopentanoate (R05069, EC 1.1.1.86). Catalysed by ketol-acid reductoisomerase: ilvC.
(8) (R)-3-Hydroxy-3-methyl-2-oxopentanoate => (R)-2,3-Dihydroxy-3-methylpentanoate. (R)-2,3-Dihydroxy-3-methylpentanoate + NADP+ <=> (R)-3-Hydroxy-3-methyl-2-oxopentanoate + NADPH + H+ (R05068, EC 1.1.1.86). Catalysed by ketol-acid reductoisomerase: ilvC.
(9) (R)-2,3-Dihydroxy-3-methylpentanoate => (S)-3-Methyl-2-oxopentanoic acid. (R)-2,3-Dihydroxy-3-methylpentanoate <=> (S)-3-Methyl-2-oxopentanoic acid + H2O (R05070, EC 4.2.1.9). Catalysed by dihydroxy-acid dehydratase: ilvD.
(10) (S)-3-Methyl-2-oxopentanoic acid <=> L-Isoleucine. L-Isoleucine + 2-Oxoglutarate <=> (S)-3-Methyl-2-oxopentanoic acid + L-Glutamate (R02199, EC 2.6.1.42). Catalysed by branched-chain amino acid aminotransferase: ilvE.

Reaction sequence 2:
(1) L-Aspartate => 4-Phospho-L-aspartate. ATP + L-Aspartate <=> ADP + 4-Phospho-L-aspartate (R00480, EC 2.7.2.4). Catalysed by aspartate kinase: lysC (EcE24377A_4572); bifunctional aspartokinase / homoserine dehydrogenase 1: thrA (EcE24377A_0001); bifunctional aspartokinase / homoserine dehydrogenase 2: metL (EcE24377A_4480).
(2) 4-Phospho-L-aspartate => L-Aspartate 4-semialdehyde. L-Aspartate 4-semialdehyde + Orthophosphate + NADP+ <=> 4-Phospho-L-aspartate + NADPH + H+ (R02291, EC 1.2.1.11). Catalysed by aspartate-semialdehyde dehydrogenase: asd (EcE24377A_3912).
(3) L-Aspartate 4-semialdehyde => (2S,4S)-4-Hydroxy-2,3,4,5-tetrahydrodipicolinate. L-Aspartate 4-semialdehyde + Pyruvate <=> (2S,4S)-4-Hydroxy-2,3,4,5-tetrahydrodipicolinate + H2O (R10147, EC 4.3.3.7). Catalysed by 4-hydroxy-tetrahydrodipicolinate synthase: dapA (EcE24377A_2760).
(4) (2S,4S)-4-Hydroxy-2,3,4,5-tetrahydrodipicolinate => 2,3,4,5-Tetrahydrodipicolinate. 2,3,4,5-Tetrahydrodipicolinate + NAD+ + H2O <=> (2S,4S)-4-Hydroxy-2,3,4,5-tetrahydrodipicolinate + NADH + H+ (R04198, EC 1.17.1.8). Catalysed by 4-hydroxy-tetrahydrodipicolinate reductase: dapB (EcE24377A_0031). Alternatively: 2,3,4,5-Tetrahydrodipicolinate + NADP+ + H2O <=> (2S,4S)-4-Hydroxy-2,3,4,5-tetrahydrodipicolinate + NADPH + H+ (R04199, EC 1.17.1.8). Catalysed by 4-hydroxy-tetrahydrodipicolinate reductase: dapB.
(5) 2,3,4,5-Tetrahydrodipicolinate => N-Succinyl-2-L-amino-6-oxoheptanedioate. Succinyl-CoA + 2,3,4,5-Tetrahydrodipicolinate + H2O <=> CoA + N-Succinyl-2-L-amino-6-oxoheptanedioate (R04365, EC 2.3.1.117). Catalysed by 2,3,4,5-tetrahydropyridine-2,6-dicarboxylate N-succinyltransferase: dapD (EcE24377A_0169).
(6) N-Succinyl-2-L-amino-6-oxoheptanedioate => N-Succinyl-LL-2,6-diaminoheptanedioate. N-Succinyl-LL-2,6-diaminoheptanedioate + 2-Oxoglutarate <=> N-Succinyl-2-L-amino-6-oxoheptanedioate + L-Glutamate (R04475, EC 2.6.1.17). Catalysed by acetylornithine/N-succinyldiaminopimelate aminotransferase: argD (EcE24377A_3829).
(7) N-Succinyl-LL-2,6-diaminoheptanedioate => LL-2,6-Diaminoheptanedioate. N-Succinyl-LL-2,6-diaminoheptanedioate + H2O <=> Succinate + LL-2,6-Diaminoheptanedioate (R02734, EC 3.5.1.18). Catalysed by succinyl-diaminopimelate desuccinylase: dapE (EcE24377A_2751).
(8) LL-2,6-Diaminoheptanedioate <=> meso-2,6-Diaminoheptanedioate (R02735, EC 5.1.1.7). Catalysed by diaminopimelate epimerase: dapF (EcE24377A_4328).
(9) meso-2,6-Diaminoheptanedioate => L-Lysine. meso-2,6-Diaminoheptanedioate <=> L-Lysine + CO2 (R00451, EC 4.1.1.20). Catalysed by diaminopimelate decarboxylase: lysA (EcE24377A_3158).

Reaction sequence 3 (genes listed for only part of it):
(1) L-Aspartate => 4-Phospho-L-aspartate. Reaction R00480 (lysC, thrA, metL), as in step 1 of reaction sequence 2.
(2) 4-Phospho-L-aspartate => L-Aspartate 4-semialdehyde. Reaction R02291 (asd), as in step 2 of reaction sequence 2.
(3) L-Aspartate 4-semialdehyde => L-Homoserine. L-Homoserine + NAD+ <=> L-Aspartate 4-semialdehyde + NADH + H+ (R01773, EC 1.1.1.3). Catalysed by bifunctional aspartokinase / homoserine dehydrogenase 1: thrA; bifunctional aspartokinase / homoserine dehydrogenase 2: metL. Alternatively: L-Homoserine + NADP+ <=> L-Aspartate 4-semialdehyde + NADPH + H+ (R01775, EC 1.1.1.3). Catalysed by bifunctional aspartokinase / homoserine dehydrogenase 1: thrA; bifunctional aspartokinase / homoserine dehydrogenase 2: metL.
(4) L-Homoserine => O-Succinyl-L-homoserine. Succinyl-CoA + L-Homoserine <=> CoA + O-Succinyl-L-homoserine (R01777, EC 2.3.1.46). Catalysed by homoserine O-succinyltransferase/O-acetyltransferase: metA (EcE24377A_4555).
(5) O-Succinyl-L-homoserine => L-Cystathionine. O-Succinyl-L-homoserine + L-Cysteine <=> L-Cystathionine + Succinate (R03260, EC 2.5.1.48). Catalysed by cystathionine gamma-synthase: metB (EcE24377A_4479).
(6) From the product of step 3: L-Homoserine => O-Phospho-L-homoserine. ATP + L-Homoserine <=> ADP + O-Phospho-L-homoserine (R01771, EC 2.7.1.39). Catalysed by homoserine kinase: thrB (EcE24377A_0002).
(7) O-Phospho-L-homoserine => L-Cystathionine. Reaction R13363. No gene is listed for this step.
(8) L-Cystathionine => L-Homocysteine. L-Cystathionine + H2O <=> L-Homocysteine + Ammonia + Pyruvate (R01286, EC 4.4.1.13). Catalysed by cysteine-S-conjugate beta-lyase: metC (EcE24377A_3476); cysteine-S-conjugate beta-lyase: malY (EcE24377A_1830).
(9) L-Homocysteine => L-Methionine. 5-Methyltetrahydrofolate + L-Homocysteine <=> Tetrahydrofolate + L-Methionine (R00946, EC 2.1.1.13). Catalysed by 5-methyltetrahydrofolate--homocysteine methyltransferase: metH (EcE24377A_4563). Alternatively: 5-Methyltetrahydropteroyltri-L-glutamate + L-Homocysteine <=> Tetrahydropteroyltri-L-glutamate + L-Methionine (R04405, EC 2.1.1.14). Catalysed by 5-methyltetrahydropteroyltriglutamate--homocysteine methyltransferase: metE (EcE24377A_4350).

Reaction sequence 4:
(1) 5-Phospho-alpha-D-ribose 1-diphosphate => 1-(5-Phospho-D-ribosyl)-ATP. 1-(5-Phospho-D-ribosyl)-ATP + Diphosphate <=> ATP + 5-Phospho-alpha-D-ribose 1-diphosphate (R01071, EC 2.4.2.17). Catalysed by ATP phosphoribosyltransferase: hisG (EcE24377A_2310).
(2) 1-(5-Phospho-D-ribosyl)-ATP => Phosphoribosyl-AMP. 1-(5-Phospho-D-ribosyl)-ATP + H2O <=> Phosphoribosyl-AMP + Diphosphate (R04035, EC 3.6.1.31). Catalysed by phosphoribosyl-AMP cyclohydrolase / phosphoribosyl-ATP pyrophosphohydrolase: hisIE (EcE24377A_2317).
(3) Phosphoribosyl-AMP => 5-(5-Phospho-D-ribosylaminoformimino)-1-(5-phosphoribosyl)-imidazole-4-carboxamide. Phosphoribosyl-AMP + H2O <=> 5-(5-Phospho-D-ribosylaminoformimino)-1-(5-phosphoribosyl)-imidazole-4-carboxamide (R04037, EC 3.5.4.19). Catalysed by phosphoribosyl-AMP cyclohydrolase / phosphoribosyl-ATP pyrophosphohydrolase: hisIE.
(4) 5-(5-Phospho-D-ribosylaminoformimino)-1-(5-phosphoribosyl)-imidazole-4-carboxamide <=> N-(5'-Phospho-D-1'-ribulosylformimino)-5-amino-1-(5''-phospho-D-ribosyl)-4-imidazolecarboxamide (R04640, EC 5.3.1.16). Catalysed by phosphoribosylformimino-5-aminoimidazole carboxamide ribotide isomerase: hisA (EcE24377A_2315).
(5) N-(5'-Phospho-D-1'-ribulosylformimino)-5-amino-1-(5''-phospho-D-ribosyl)-4-imidazolecarboxamide => D-erythro-1-(Imidazol-4-yl)glycerol 3-phosphate. N-(5'-Phospho-D-1'-ribulosylformimino)-5-amino-1-(5''-phospho-D-ribosyl)-4-imidazolecarboxamide + L-Glutamine <=> D-erythro-1-(Imidazol-4-yl)glycerol 3-phosphate + 1-(5'-Phosphoribosyl)-5-amino-4-imidazolecarboxamide + L-Glutamate (R04558, EC 4.3.2.10). Catalysed by imidazole glycerol-phosphate synthase subunit HisF: hisF (EcE24377A_2316); imidazole glycerol-phosphate synthase subunit HisH: hisH (EcE24377A_2314).
(6) D-erythro-1-(Imidazol-4-yl)glycerol 3-phosphate => 3-(Imidazol-4-yl)-2-oxopropyl phosphate. D-erythro-1-(Imidazol-4-yl)glycerol 3-phosphate <=> 3-(Imidazol-4-yl)-2-oxopropyl phosphate + H2O (R03457, EC 4.2.1.19). Catalysed by imidazoleglycerol-phosphate dehydratase / histidinol-phosphatase: hisB (EcE24377A_2313).
(7) 3-(Imidazol-4-yl)-2-oxopropyl phosphate => L-Histidinol phosphate. L-Histidinol phosphate + 2-Oxoglutarate <=> 3-(Imidazol-4-yl)-2-oxopropyl phosphate + L-Glutamate (R03243, EC 2.6.1.9). Catalysed by histidinol-phosphate aminotransferase: hisC (EcE24377A_2312).
(8) L-Histidinol phosphate => L-Histidinol. L-Histidinol phosphate + H2O <=> L-Histidinol + Orthophosphate (R03013, EC 3.1.3.15). Catalysed by imidazoleglycerol-phosphate dehydratase / histidinol-phosphatase: hisB.
(9) L-Histidinol => L-Histidinal. L-Histidinol + NAD+ <=> L-Histidinal + NADH + H+ (R03012, EC 1.1.1.23). Catalysed by histidinol dehydrogenase: hisD (EcE24377A_2311).
(10) L-Histidinal => L-Histidine. L-Histidinal + H2O + NAD+ <=> L-Histidine + NADH + H+ (R01163, EC 1.1.1.23). Catalysed by histidinol dehydrogenase: hisD.

Reaction sequence 5:
(1) Phosphoenolpyruvate + D-Erythrose 4-phosphate => 2-Dehydro-3-deoxy-D-arabino-heptonate 7-phosphate. Phosphoenolpyruvate + D-Erythrose 4-phosphate + H2O <=> 2-Dehydro-3-deoxy-D-arabino-heptonate 7-phosphate + Orthophosphate (R01826, EC 2.5.1.54). Catalysed by 3-deoxy-7-phosphoheptulonate synthase: aroG (EcE24377A_0781), aroH (EcE24377A_1922), aroF (EcE24377A_2885).
(2) 2-Dehydro-3-deoxy-D-arabino-heptonate 7-phosphate => 3-Dehydroquinate. 2-Dehydro-3-deoxy-D-arabino-heptonate 7-phosphate <=> 3-Dehydroquinate + Orthophosphate (R03083, EC 4.2.3.4). Catalysed by 3-dehydroquinate synthase: aroB (EcE24377A_3859).
(3) 3-Dehydroquinate => 3-Dehydroshikimate. 3-Dehydroquinate <=> 3-Dehydroshikimate + H2O (R03084, EC 4.2.1.10). Catalysed by 3-dehydroquinate dehydratase I: aroD (EcE24377A_1909).
(4) 3-Dehydroshikimate => Shikimate. Shikimate + NADP+ <=> 3-Dehydroshikimate + NADPH + H+ (R02413, EC 1.1.1.25). Catalysed by shikimate dehydrogenase: aroE (EcE24377A_3764).
(5) Shikimate => Shikimate 3-phosphate. ATP + Shikimate <=> ADP + Shikimate 3-phosphate (R02412, EC 2.7.1.71). Catalysed by shikimate kinase: aroL (EcE24377A_0415), aroK (EcE24377A_3860).
(6) Shikimate 3-phosphate => 5-O-(1-Carboxyvinyl)-3-phosphoshikimate. Phosphoenolpyruvate + Shikimate 3-phosphate <=> Orthophosphate + 5-O-(1-Carboxyvinyl)-3-phosphoshikimate (R03460, EC 2.5.1.19). Catalysed by 3-phosphoshikimate 1-carboxyvinyltransferase: aroA (EcE24377A_1005).
(7) 5-O-(1-Carboxyvinyl)-3-phosphoshikimate => Chorismate. 5-O-(1-Carboxyvinyl)-3-phosphoshikimate <=> Chorismate + Orthophosphate (R01714, EC 4.2.3.5). Catalysed by chorismate synthase: aroC (EcE24377A_2624).

Reaction sequence 6:
(1) Chorismate => Anthranilate. Chorismate + Ammonia <=> Anthranilate + Pyruvate + H2O (R00985, EC 4.1.3.27). Catalysed by anthranilate synthase component I: trpE (EcE24377A_1463); anthranilate synthase/phosphoribosyltransferase: trpD (EcE24377A_1462). Alternatively: Chorismate + L-Glutamine <=> Anthranilate + Pyruvate + L-Glutamate (R00986, EC 4.1.3.27). Catalysed by anthranilate synthase component I: trpE; anthranilate synthase/phosphoribosyltransferase: trpD.
(2) Anthranilate => N-(5-Phospho-D-ribosyl)anthranilate. N-(5-Phospho-D-ribosyl)anthranilate + Diphosphate <=> Anthranilate + 5-Phospho-alpha-D-ribose 1-diphosphate (R01073, EC 2.4.2.18). Catalysed by anthranilate synthase/phosphoribosyltransferase: trpD.
(3) N-(5-Phospho-D-ribosyl)anthranilate <=> 1-(2-Carboxyphenylamino)-1-deoxy-D-ribulose 5-phosphate (R03509, EC 5.3.1.24). Catalysed by indole-3-glycerol phosphate synthase / phosphoribosylanthranilate isomerase: trpC (EcE24377A_1461).
(4) 1-(2-Carboxyphenylamino)-1-deoxy-D-ribulose 5-phosphate => Indoleglycerol phosphate. 1-(2-Carboxyphenylamino)-1-deoxy-D-ribulose 5-phosphate <=> Indoleglycerol phosphate + CO2 + H2O (R03508, EC 4.1.1.48). Catalysed by indole-3-glycerol phosphate synthase / phosphoribosylanthranilate isomerase: trpC.
(5) Indoleglycerol phosphate => L-Tryptophan. L-Serine + Indoleglycerol phosphate <=> L-Tryptophan + D-Glyceraldehyde 3-phosphate + H2O (R02722, EC 4.2.1.20). Catalysed by tryptophan synthase alpha chain: trpA (EcE24377A_1459); tryptophan synthase beta chain: trpB (EcE24377A_1460).

Reaction sequence 7:
(1) Glycerone phosphate <=> D-Glyceraldehyde 3-phosphate. D-Glyceraldehyde 3-phosphate <=> Glycerone phosphate (R01015, EC 5.3.1.1). Catalysed by triosephosphate isomerase (TIM): tpiA (EcE24377A_4453).
(2) D-Glyceraldehyde 3-phosphate <=> 3-Phospho-D-glyceroyl phosphate. D-Glyceraldehyde 3-phosphate + Orthophosphate + NAD+ <=> 3-Phospho-D-glyceroyl phosphate + NADH + H+ (R01061, EC 1.2.1.12). Catalysed by glyceraldehyde 3-phosphate dehydrogenase (phosphorylating): gapC (EcE24377A_1597), gapA (EcE24377A_2003).
(3) 3-Phospho-D-glyceroyl phosphate <=> 3-Phospho-D-glycerate. ATP + 3-Phospho-D-glycerate <=> ADP + 3-Phospho-D-glyceroyl phosphate (R01512, EC 2.7.2.3). Catalysed by phosphoglycerate kinase: pgk (EcE24377A_3254).
(4) 3-Phospho-D-glycerate <=> 2-Phospho-D-glycerate. 2-Phospho-D-glycerate <=> 3-Phospho-D-glycerate (R01518, EC 5.4.2.11, 5.4.2.12). Catalysed by 2,3-bisphosphoglycerate-dependent phosphoglycerate mutase: gpmA (EcE24377A_0782); 2,3-bisphosphoglycerate-independent phosphoglycerate mutase: gpmI (EcE24377A_4116); 2,3-bisphosphoglycerate-dependent phosphoglycerate mutase: EcE24377A_4995.
(5) 2-Phospho-D-glycerate <=> Phosphoenolpyruvate. 2-Phospho-D-glycerate <=> Phosphoenolpyruvate + H2O (R00658, EC 4.2.1.11). Catalysed by enolase 1/2/3: eno (EcE24377A_3083).
(6) Phosphoenolpyruvate => Pyruvate. ATP + Pyruvate <=> ADP + Phosphoenolpyruvate (R00200, EC 2.7.1.40). Catalysed by pyruvate kinase: pykF (EcE24377A_1892), pykA (EcE24377A_2084).

Reaction sequence 8:
(1) L-Glutamate => N-Acetyl-L-glutamate. Acetyl-CoA + L-Glutamate <=> CoA + N-Acetyl-L-glutamate (R00259, EC 2.3.1.1). Catalysed by amino-acid N-acetyltransferase: argA (EcE24377A_3138).
(2) N-Acetyl-L-glutamate => N-Acetyl-L-glutamate 5-phosphate. ATP + N-Acetyl-L-glutamate <=> ADP + N-Acetyl-L-glutamate 5-phosphate (R02649, EC 2.7.2.8). Catalysed by acetylglutamate kinase: argB (EcE24377A_4498).
(3) N-Acetyl-L-glutamate 5-phosphate => N-Acetyl-L-glutamate 5-semialdehyde. N-Acetyl-L-glutamate 5-semialdehyde + Orthophosphate + NADP+ <=> N-Acetyl-L-glutamate 5-phosphate + NADPH + H+ (R03443, EC 1.2.1.38). Catalysed by N-acetyl-gamma-glutamyl-phosphate reductase: argC (EcE24377A_4497).
(4) N-Acetyl-L-glutamate 5-semialdehyde => N-Acetylornithine. N-Acetylornithine + 2-Oxoglutarate <=> N-Acetyl-L-glutamate 5-semialdehyde + L-Glutamate (R02283, EC 2.6.1.11). Catalysed by acetylornithine/N-succinyldiaminopimelate aminotransferase: argD.
(5) N-Acetylornithine => L-Ornithine. N-Acetylornithine + H2O <=> Acetate + L-Ornithine (R00669, EC 3.5.1.16). Catalysed by acetylornithine deacetylase: argE (EcE24377A_4496).

Reaction sequence 9:
(1) D-Fructose 6-phosphate + D-Glyceraldehyde 3-phosphate <=> D-Erythrose 4-phosphate + D-Xylulose 5-phosphate (R01067, EC 2.2.1.1). Catalysed by transketolase: tktB (EcE24377A_2743), tkt (EcE24377A_3269).
(2) D-Erythrose 4-phosphate + D-Fructose 6-phosphate <=> Sedoheptulose 7-phosphate + D-Glyceraldehyde 3-phosphate. Sedoheptulose 7-phosphate + D-Glyceraldehyde 3-phosphate <=> D-Erythrose 4-phosphate + D-Fructose 6-phosphate (R08575, EC 2.2.1.2). Catalysed by transaldolase: tal2 (EcE24377A_0008), tal1 (EcE24377A_2742).
(3) Sedoheptulose 7-phosphate + D-Glyceraldehyde 3-phosphate <=> D-Ribose 5-phosphate + D-Xylulose 5-phosphate (R01641, EC 2.2.1.1). Catalysed by transketolase: tktB, tkt.
(4) D-Xylulose 5-phosphate <=> D-Ribulose 5-phosphate. D-Ribulose 5-phosphate <=> D-Xylulose 5-phosphate (R01529, EC 5.1.3.1). Catalysed by ribulose-phosphate 3-epimerase: rpe (EcE24377A_3855).
(5) D-Ribulose 5-phosphate <=> D-Ribose 5-phosphate. D-Ribose 5-phosphate <=> D-Ribulose 5-phosphate (R01056, EC 5.3.1.6). Catalysed by ribose 5-phosphate isomerase A: rpiA (EcE24377A_3241).

Reaction sequence 10:
(1) 3-Phospho-D-glycerate <=> 3-Phosphonooxypyruvate. 3-Phospho-D-glycerate + NAD+ <=> 3-Phosphonooxypyruvate + NADH + H+ (R01513, EC 1.1.1.95). Catalysed by D-3-phosphoglycerate dehydrogenase / 2-oxoglutarate reductase: serA (EcE24377A_3240).
(2) 3-Phosphonooxypyruvate <=> O-Phospho-L-serine. O-Phospho-L-serine + 2-Oxoglutarate <=> 3-Phosphonooxypyruvate + L-Glutamate (R04173, EC 2.6.1.52). Catalysed by phosphoserine aminotransferase: serC (EcE24377A_1004).
(3) O-Phospho-L-serine => L-Serine. O-Phospho-L-serine + H2O <=> L-Serine + Orthophosphate (R00582, EC 3.1.3.3). Catalysed by phosphoserine phosphatase: serB (EcE24377A_4987).

Reaction sequence 11:
(1) Chorismate <=> Prephenate (R01715, EC 5.4.99.5). Catalysed by chorismate mutase / prephenate dehydratase: pheA (EcE24377A_2883); chorismate mutase / prephenate dehydrogenase: tyrA (EcE24377A_2884).
(2) Prephenate => Phenylpyruvate. Prephenate <=> Phenylpyruvate + H2O + CO2 (R01373, EC 4.2.1.51). Catalysed by chorismate mutase / prephenate dehydratase: pheA.
(3) Phenylpyruvate => L-Phenylalanine. L-Phenylalanine + 2-Oxoglutarate <=> Phenylpyruvate + L-Glutamate (R00694, EC 2.6.1.1, 2.6.1.57, 2.6.1.9). Catalysed by aspartate aminotransferase: aspC (EcE24377A_1027); histidinol-phosphate aminotransferase: hisC; aromatic-amino-acid transaminase: tyrB (EcE24377A_4606).

Reaction sequence 12:
(1) Chorismate => Prephenate. Reaction R01715 (pheA, tyrA), as in step 1 of reaction sequence 11.
(2) Prephenate => 3-(4-Hydroxyphenyl)pyruvate. Prephenate + NAD+ <=> 3-(4-Hydroxyphenyl)pyruvate + CO2 + NADH + H+ (R01728, EC 1.3.1.12). Catalysed by chorismate mutase / prephenate dehydrogenase: tyrA.
(3) 3-(4-Hydroxyphenyl)pyruvate => L-Tyrosine. L-Tyrosine + 2-Oxoglutarate <=> 3-(4-Hydroxyphenyl)pyruvate + L-Glutamate (R00734, EC 2.6.1.1, 2.6.1.57, 2.6.1.9). Catalysed by aspartate aminotransferase: aspC; histidinol-phosphate aminotransferase: hisC; aromatic-amino-acid transaminase: tyrB.

Reaction sequence 13:
(1) Oxaloacetate + Acetyl-CoA => Citrate. Citrate + CoA <=> Acetyl-CoA + H2O + Oxaloacetate (R00351, EC 2.3.3.1, 2.3.3.5). Catalysed by citrate synthase: gltA (EcE24377A_0747); 2-methylcitrate synthase: prpC (EcE24377A_0357).
(2) Citrate => Isocitrate. Citrate <=> cis-Aconitate + H2O (R01325, EC 4.2.1.3). Catalysed by aconitate hydratase 2 / 2-methylisocitrate dehydratase: acnB (EcE24377A_0120); aconitate hydratase A / 2-methylisocitrate dehydratase: acnA (EcE24377A_1478). Then: Isocitrate <=> cis-Aconitate + H2O (R01900, EC 4.2.1.3). Catalysed by aconitate hydratase 2 / 2-methylisocitrate dehydratase: acnB; aconitate hydratase A / 2-methylisocitrate dehydratase: acnA. Alternatively: Citrate <=> Isocitrate (R01324, EC 4.2.1.3). Catalysed by aconitate hydratase 2 / 2-methylisocitrate dehydratase: acnB; aconitate hydratase A / 2-methylisocitrate dehydratase: acnA.
(3) Isocitrate => 2-Oxoglutarate. Isocitrate + NADP+ <=> Oxalosuccinate + NADPH + H+ (R01899, EC 1.1.1.42). Catalysed by isocitrate dehydrogenase: icd (EcE24377A_1299). Then: Oxalosuccinate <=> 2-Oxoglutarate + CO2 (R00268, EC 1.1.1.42). Catalysed by isocitrate dehydrogenase: icd. Alternatively: Isocitrate + NADP+ <=> 2-Oxoglutarate + CO2 + NADPH + H+ (R00267, EC 1.1.1.42). Catalysed by isocitrate dehydrogenase: icd.

Reaction sequence 14:
(1) L-Glutamate => L-Glutamyl 5-phosphate. ATP + L-Glutamate <=> ADP + L-Glutamyl 5-phosphate (R00239, EC 2.7.2.11). Catalysed by glutamate 5-kinase: proB (EcE24377A_0274).
(2) L-Glutamyl 5-phosphate => L-Glutamate 5-semialdehyde. L-Glutamate 5-semialdehyde + Orthophosphate + NADP+ <=> L-Glutamyl 5-phosphate + NADPH + H+ (R03313, EC 1.2.1.41). Catalysed by glutamate-5-semialdehyde dehydrogenase: proA (EcE24377A_0275).
(3) L-Glutamate 5-semialdehyde => (S)-1-Pyrroline-5-carboxylate. L-Glutamate 5-semialdehyde <=> (S)-1-Pyrroline-5-carboxylate + H2O (R03314). Non-enzymatic.
(4) (S)-1-Pyrroline-5-carboxylate => L-Proline. L-Proline + NADP+ <=> (S)-1-Pyrroline-5-carboxylate + NADPH + H+ (R01251, EC 1.5.1.2). Catalysed by pyrroline-5-carboxylate reductase: proC (EcE24377A_0413).

Reaction sequence 15:
(1) Carbamoyl phosphate + L-Ornithine => L-Citrulline. Carbamoyl phosphate + L-Ornithine <=> Orthophosphate + L-Citrulline (R01398, EC 2.1.3.3). Catalysed by ornithine carbamoyltransferase: argF (EcE24377A_4825).
(2) L-Citrulline + L-Aspartate => N-(L-Arginino)succinate. ATP + L-Citrulline + L-Aspartate <=> AMP + Diphosphate + N-(L-Arginino)succinate (R01954, EC 6.3.4.5). Catalysed by argininosuccinate synthase: argG (EcE24377A_3657).
(3) N-(L-Arginino)succinate => L-Arginine + Fumarate. N-(L-Arginino)succinate <=> Fumarate + L-Arginine (R01086, EC 4.3.2.1). Catalysed by argininosuccinate lyase: argH (EcE24377A_4499).

Reaction sequence 16:
(1) L-Serine => O-Acetyl-L-serine. L-Serine + Acetyl-CoA <=> O-Acetyl-L-serine + CoA (R00586, EC 2.3.1.30). Catalysed by serine O-acetyltransferase: cysE (EcE24377A_4111).
(2) O-Acetyl-L-serine + Hydrogen sulfide => L-Cysteine. O-Acetyl-L-serine + Hydrogen sulfide <=> L-Cysteine + Acetate (R00897, EC 2.5.1.47). Catalysed by cysteine synthase: cysK (EcE24377A_2701).

Reaction sequence 17 (genes listed for only part of it):
(1) Pyruvate => (R)-2-Methylmalate. Reaction R07399. No gene is listed for this step.
(2) (R)-2-Methylmalate => 2-Methylmaleate. (R)-2-Methylmalate <=> 2-Methylmaleate + H2O (R03896, EC 4.2.1.35). Catalysed by 3-isopropylmalate/(R)-2-methylmalate dehydratase large subunit: leuC (EcE24377A_0075); 3-isopropylmalate/(R)-2-methylmalate dehydratase small subunit: leuD (EcE24377A_0074).
(3) 2-Methylmaleate => D-erythro-3-Methylmalate. 2-Methylmaleate + H2O <=> D-erythro-3-Methylmalate (R03898, EC 4.2.1.35). Catalysed by 3-isopropylmalate/(R)-2-methylmalate dehydratase large subunit: leuC; 3-isopropylmalate/(R)-2-methylmalate dehydratase small subunit: leuD.
(4) D-erythro-3-Methylmalate => 2-Oxobutanoate. 2-Oxobutanoate + CO2 + NADH + H+ <=> D-erythro-3-Methylmalate + NAD+ (R00994, EC 1.1.1.85). Catalysed by 3-isopropylmalate dehydrogenase: leuB (EcE24377A_0076).

Reaction sequence 18 (genes listed for only part of it):
(1) L-Methionine => S-Adenosyl-L-methionine. Orthophosphate + Diphosphate + S-Adenosyl-L-methionine <=> ATP + L-Methionine + H2O (R00177, EC 2.5.1.6). Catalysed by S-adenosylmethionine synthetase: metK (EcE24377A_3284).
(2) S-Adenosyl-L-methionine => S-Adenosyl-L-homocysteine. Reaction R10404. No gene is listed for this step.
(3) S-Adenosyl-L-homocysteine => S-Ribosyl-L-homocysteine. S-Adenosyl-L-homocysteine + H2O <=> S-Ribosyl-L-homocysteine + Adenine (R00194, EC 3.2.2.9). Catalysed by adenosylhomocysteine nucleosidase: mtnN (EcE24377A_0164).
(4) S-Ribosyl-L-homocysteine => L-Homocysteine. S-Ribosyl-L-homocysteine <=> (S)-4,5-Dihydroxypentane-2,3-dione + L-Homocysteine (R01291, EC 4.4.1.21). Catalysed by S-ribosylhomocysteine lyase: luxS (EcE24377A_2970).
(5) L-Homocysteine => L-Cystathionine. Reaction R10305. No gene is listed for this step.
(6) L-Cystathionine => L-Cysteine. Reaction R01001. No gene is listed for this step.

Reaction sequence 19 (genes listed for only part of it):
(1) D-Ribulose 5-phosphate + Formaldehyde <=> D-arabino-Hex-3-ulose 6-phosphate. Reaction R05338. No gene is listed for this step.
(2) D-arabino-Hex-3-ulose 6-phosphate <=> D-Fructose 6-phosphate. Reaction R05339. No gene is listed for this step.
(3) D-Fructose 6-phosphate <=> D-Fructose 1,6-bisphosphate. ATP + D-Fructose 6-phosphate <=> ADP + D-Fructose 1,6-bisphosphate (R00756, EC 2.7.1.11). Catalysed by 6-phosphofructokinase 1: pfkA (EcE24377A_4449); 6-phosphofructokinase 2: pfkB (EcE24377A_1943).
(4) D-Fructose 1,6-bisphosphate <=> D-Glyceraldehyde 3-phosphate. D-Fructose 1,6-bisphosphate <=> Glycerone phosphate + D-Glyceraldehyde 3-phosphate (R01068, EC 4.1.2.13). Catalysed by fructose-bisphosphate aldolase, class II: fbaA (EcE24377A_3253); fructose-bisphosphate aldolase, class I: fbaB (EcE24377A_2385).

Further reactions:
  N-Acetyl-L-citrulline => L-Citrulline. N-Acetyl-L-citrulline + H2O <=> Acetate + L-Citrulline (R09107, EC 3.5.1.16). Catalysed by acetylornithine deacetylase: argE.
  L-Threonine => 2-Oxobutanoate. L-Threonine <=> 2-Oxobutanoate + Ammonia (R00996, EC 4.3.1.19). Catalysed by threonine dehydratase: tdcB (EcE24377A_3591), ilvA (EcE24377A_4284).
  O-Phospho-L-homoserine => L-Threonine. O-Phospho-L-homoserine + H2O <=> L-Threonine + Orthophosphate (R01466, EC 4.2.3.1). Catalysed by threonine synthase: thrC (EcE24377A_0003).
  Prephenate => L-Arogenate. Oxaloacetate + L-Arogenate <=> L-Aspartate + Prephenate (R01731, EC 2.6.1.57). Catalysed by aromatic-amino-acid transaminase: tyrB.
  L-Arogenate => L-Phenylalanine. L-Arogenate <=> L-Phenylalanine + H2O + CO2 (R00691, EC 4.2.1.51). Catalysed by chorismate mutase / prephenate dehydratase: pheA.
  D-Ribose 5-phosphate => 5-Phospho-alpha-D-ribose 1-diphosphate. ATP + D-Ribose 5-phosphate <=> AMP + 5-Phospho-alpha-D-ribose 1-diphosphate (R01049, EC 2.7.6.1). Catalysed by ribose-phosphate pyrophosphokinase: prs (EcE24377A_1355).
  3-Methyl-2-oxobutanoic acid => alpha-Isopropylmalate. alpha-Isopropylmalate + CoA <=> Acetyl-CoA + 3-Methyl-2-oxobutanoic acid + H2O (R01213, EC 2.3.3.13). Catalysed by 2-isopropylmalate synthase: leuA (EcE24377A_0077).
  alpha-Isopropylmalate => (2R,3S)-3-Isopropylmalate. (2R,3S)-3-Isopropylmalate <=> alpha-Isopropylmalate (R10170, EC 4.2.1.33). Catalysed by 3-isopropylmalate/(R)-2-methylmalate dehydratase large subunit: leuC; 3-isopropylmalate/(R)-2-methylmalate dehydratase small subunit: leuD.
  (2R,3S)-3-Isopropylmalate => 4-Methyl-2-oxopentanoate. (2R,3S)-3-Isopropylmalate + NAD+ <=> 4-Methyl-2-oxopentanoate + CO2 + NADH + H+ (R10052, EC 1.1.1.85). Catalysed by 3-isopropylmalate dehydrogenase: leuB.
  L-Aspartate <=> Oxaloacetate. L-Aspartate + 2-Oxoglutarate <=> Oxaloacetate + L-Glutamate (R00355, EC 2.6.1.1). Catalysed by aspartate aminotransferase: aspC.
  L-Aspartate => L-Asparagine. ATP + L-Aspartate + Ammonia <=> AMP + Diphosphate + L-Asparagine (R00483, EC 6.3.1.1). Catalysed by aspartate--ammonia ligase: asnA (EcE24377A_4260).
  L-Aspartate => L-Asparagine. ATP + L-Aspartate + L-Glutamine + H2O <=> AMP + Diphosphate + L-Asparagine + L-Glutamate (R00578, EC 6.3.5.4). Catalysed by asparagine synthase (glutamine-hydrolysing): asnB (EcE24377A_0699).
  L-Glutamate => L-Glutamine. ATP + L-Glutamate + Ammonia <=> ADP + Orthophosphate + L-Glutamine (R00253, EC 6.3.1.2). Catalysed by glutamine synthetase: glnA (EcE24377A_4392).
  L-Glutamine => L-Glutamate. 2 L-Glutamate + NADP+ <=> L-Glutamine + 2-Oxoglutarate + NADPH + H+ (R00114, EC 1.4.1.13). Catalysed by glutamate synthase (NADPH) large chain: gltB (EcE24377A_3700); glutamate synthase (NADPH) small chain: gltD (EcE24377A_3701).
  L-Threonine <=> Glycine. L-Threonine <=> Glycine + Acetaldehyde (R00751, EC 4.1.2.48). Catalysed by threonine aldolase: ltaE (EcE24377A_0943).
  Glycine <=> L-Serine. 5,10-Methylenetetrahydrofolate + Glycine + H2O <=> Tetrahydrofolate + L-Serine (R00945, EC 2.1.2.1). Catalysed by glycine hydroxymethyltransferase: glyA (EcE24377A_2836).
  L-Serine => Pyruvate. L-Serine <=> Pyruvate + Ammonia (R00220, EC 4.3.1.17, 4.3.1.19). Catalysed by L-serine dehydratase: sdaA (EcE24377A_2042), sdaB (EcE24377A_3102), tdcG (EcE24377A_3586); threonine dehydratase: tdcB, ilvA.
  2-Oxoglutarate <=> L-Glutamate. L-Alanine + 2-Oxoglutarate <=> Pyruvate + L-Glutamate (R00258, EC 2.6.1.2). Catalysed by alanine-synthesizing transaminase: EcE24377A_2583.
  (S)-1-Pyrroline-5-carboxylate => L-Proline. L-Proline + NAD+ <=> (S)-1-Pyrroline-5-carboxylate + NADH + H+ (R01248, EC 1.5.1.2). Catalysed by pyrroline-5-carboxylate reductase: proC.
  O-Phospho-L-serine => L-Cysteine. O-Phospho-L-serine + Hydrogen sulfide <=> L-Cysteine + Orthophosphate (R07274, EC 2.5.1.47). Catalysed by cysteine synthase: cysK.
  O-Acetyl-L-serine => S-Sulfo-L-cysteine. O-Acetyl-L-serine + Thiosulfate <=> S-Sulfo-L-cysteine + Acetate (R03132, EC 2.5.1.144). Catalysed by S-sulfo-L-cysteine synthase (O-acetyl-L-serine-dependent): cysM (EcE24377A_2707).
  L-Histidinol => L-Histidine. L-Histidinol + 2 NAD+ + H2O <=> L-Histidine + 2 NADH + 2 H+ (R01158, EC 1.1.1.23). Catalysed by histidinol dehydrogenase: hisD.
  L-Leucine <=> 4-Methyl-2-oxopentanoate. L-Leucine + 2-Oxoglutarate <=> 4-Methyl-2-oxopentanoate + L-Glutamate (R01090, EC 2.6.1.42). Catalysed by branched-chain amino acid aminotransferase: ilvE.

Name of this pathway: Biosynthesis of amino acids - Escherichia coli O139:H28 E24377A (ETEC)
KEGG pathway ecw01230
Class: Pathway map

Modules complete in this genome:
  Valine/isoleucine biosynthesis, pyruvate => valine / 2-oxobutanoate => isoleucine (M00019)
  Serine biosynthesis, glycerate-3P => serine (M00020)
  Cysteine biosynthesis, serine => cysteine (M00021)
  Shikimate pathway, phosphoenolpyruvate + erythrose-4P => chorismate (M00022)
  Tryptophan biosynthesis, chorismate => tryptophan (M00023)
  Phenylalanine biosynthesis, chorismate => phenylpyruvate => phenylalanine (M00024)
  Tyrosine biosynthesis, chorismate => HPP => tyrosine (M00025)
  Histidine biosynthesis, PRPP => histidine (M00026)
  Ornithine biosynthesis, glutamate => ornithine (M00028)
  Citrate cycle, first carbon oxidation, oxaloacetate => 2-oxoglutarate (M00010)
  Glycolysis, core module involving three-carbon compounds (M00002)
  PRPP biosynthesis, ribose-5P => PRPP (M00005)
  Pentose phosphate pathway, non-oxidative phase, fructose-6P => ribose-5P (M00007)
  Proline biosynthesis, glutamate => proline (M00015)
  Lysine biosynthesis, succinyl-DAP pathway, aspartate => lysine (M00016)
  Methionine biosynthesis, aspartate => homoserine => methionine (M00017)
  Threonine biosynthesis, aspartate => homoserine => threonine (M00018)
  Isoleucine biosynthesis, threonine => 2-oxobutanoate => isoleucine (M00570)
  Leucine biosynthesis, 2-oxoisovalerate => 2-oxoisocaproate (M00432)
  Arginine biosynthesis, ornithine => arginine (M00844)
